iB21_1397 (pascalaldo/bigg_models_data): Reactions with no subsystem
Organism: an organism or community that the file does not name
2 reactions.

1. E. coli biomass objective function (iJO1366) - WT - with 53.95 GAM estimate
   0.005707 Phosphatidylglycerol (dihexadecanoyl, n-C16:0) [cytosol] + 0.001345 two linked disacharide tripeptide murein units (uncrosslinked, middle of chain) [periplasm] + 2.4e-05 Co2+ [cytosol] + 0.000658 Mn2+ [cytosol] + 0.001961 Phosphatidylglycerol (dioctadec-11-enoyl, n-C18:1) [periplasm] + 0.129799 CTP [cytosol] + 0.000223 Protoheme [cytosol] + 0.246506 L-Threonine [cytosol] + 0.002288 Phosphatidylglycerol (dioctadec-11-enoyl, n-C18:1) [cytosol] + 0.000307 nickel [cytosol] + 0.437778 L-Leucine [cytosol] + 5.5e-05 Undecaprenyl diphosphate [cytosol] + 0.000223 Pyridoxal 5'-phosphate [cytosol] + 0.055234 L-Tryptophan [cytosol] + 0.008151 core oligosaccharide lipid A [extracellular space] + 4.5e-05 NADH [cytosol] + 0.000116 bis-molybdopterin guanine dinucleotide [cytosol] + 0.025612 dCTP [cytosol] + 0.009618 phosphatidylethanolamine (dihexadec-9enoyl, n-C16:1) [cytosol] + 0.008253 magnesium [cytosol] + 0.005381 two linked disacharide tetrapeptide murein units (uncrosslinked, middle of chain) [periplasm] + 0.088988 L-Cysteine [cytosol] + 0.000112 NADP+ [cytosol] + 0.140101 UTP [cytosol] + 0.000223 FAD [cytosol] + 0.03327 Putrescine [cytosol] + 0.000168 CoA [cytosol] + 0.012366 phosphatidylethanolamine (dihexadecanoyl, n-C16:0) [cytosol] + 0.024732 phosphatidylethanolamine (dihexadec-9enoyl, n-C16:1) [periplasm] + 3.1e-05 Malonyl-CoA [cytosol] + 7e-06 Molybdate [cytosol] + 0.012747 phosphatidylethanolamine (dioctadec-11-enoyl, n-C18:1) [periplasm] + 0.002944 cardiolipin (tetrahexadecanoyl, n-C16:0) [periplasm] + 3e-06 lipoate (protein bound) [cytosol] + 0.005448 two disacharide linked murein units, tetrapeptide corsslinked tetrapeptide (A2pm->D-ala) (middle of chain) [periplasm] + 0.255712 L-Glutamine [cytosol] + 0.024805 dTTP [cytosol] + 7e-06 molybdopterin cytosine dinucleotide [cytosol] + 0.000223 2-Demethylmenaquinol 8 [cytosol] + 0.000674 Cu2+ [cytosol] + 0.00229 cardiolipin (tetrahexadec-9-enoyl, n-C16:1) [periplasm] + 0.000673 three disacharide linked murein units (tetrapeptide crosslinked tetrapeptide (A2pm->D-ala) & tetrapeptide corsslinked tetrapeptide (A2pm->D-ala)) (middle of chain) [periplasm] + 0.006744 Spermidine [cytosol] + 0.282306 L-Isoleucine [cytosol] + 0.000223 S-Adenosyl-L-methionine [cytosol] + 0.031798 phosphatidylethanolamine (dihexadecanoyl, n-C16:0) [periplasm] + 0.255712 L-Glutamate [cytosol] + 0.006388 Fe2+ [cytosol] + 0.000223 Ubiquinol-8 [cytosol] + 0.004952 Chloride [cytosol] + 0.000223 Heme O [cytosol] + 0.025612 dGTP [cytosol] + 0.012379 Ammonium [cytosol] + 0.024805 dATP [cytosol] + 0.000279 Acetyl-CoA [cytosol] + 0.595297 Glycine [cytosol] + 0.000223 5,10-Methylenetetrahydrofolate [cytosol] + 0.000605 two disacharide linked murein units, tripeptide crosslinked tetrapeptide (A2pm->D-ala) (middle of chain) [periplasm] + 0.133993 L-Tyrosine [cytosol] + 0.000223 Enterochelin [cytosol] + 0.000223 5-Methyltetrahydrofolate [cytosol] + 0.154187 Glycogen [cytosol] + 0.004957 phosphatidylethanolamine (dioctadec-11-enoyl, n-C18:1) [cytosol] + 0.000223 Adenosylcobalamin [cytosol] + 2.5e-05 [2Fe-2S] iron-sulfur cluster [cytosol] + 7e-06 molybdopterin guanine dinucleotide [cytosol] + 0.209684 L-Serine [cytosol] + 0.00118 cardiolipin (tetraoctadec-11-enoyl, n-C18:1) [periplasm] + 0.234232 L-Asparagine [cytosol] + 48.7529 H2O [cytosol] + 0.000335 NADPH [cytosol] + 0.000223 10-Formyltetrahydrofolate [cytosol] + 0.004126 Sulfate [cytosol] + 0.000223 Siroheme [cytosol] + 0.003805 Phosphatidylglycerol (dihexadec-9-enoyl, n-C16:1) [periplasm] + 0.411184 L-Valine [cytosol] + 0.000223 Reduced glutathione [cytosol] + 9.8e-05 Succinyl-CoA [cytosol] + 0.333448 L-Lysine [cytosol] + 0.180021 L-Phenylalanine [cytosol] + 0.004952 Calcium [cytosol] + 0.149336 L-Methionine [cytosol] + 0.18569 potassium [cytosol] + 0.000223 chorismate [cytosol] + 0.000223 Thiamine diphosphate [cytosol] + 0.000223 5,6,7,8-Tetrahydrofolate [cytosol] + 0.001787 NAD+ [cytosol] + 2e-06 Biotin [cytosol] + 0.000324 Zinc [cytosol] + 0.000223 Menaquinol 8 [cytosol] + 0.28742 L-Arginine [cytosol] + 0.007428 Fe3+ [cytosol] + 54.12 ATP [cytosol] + 0.000223 Riboflavin [cytosol] + 0.004439 Phosphatidylglycerol (dihexadec-9-enoyl, n-C16:1) [cytosol] + 0.499149 L-Alanine [cytosol] + 0.214798 L-Proline [cytosol] + 0.000248 [4Fe-4S] iron-sulfur cluster [cytosol] + 0.234232 L-Aspartate [cytosol] + 0.209121 GTP [cytosol] + 0.092056 L-Histidine [cytosol] + 0.004892 Phosphatidylglycerol (dihexadecanoyl, n-C16:0) [periplasm] -> 53.95 ADP [cytosol] + 0.749831 Diphosphate [cytosol] + 53.95 H+ [cytosol] + 53.9459 Phosphate [cytosol]

2. E. coli biomass objective function (iJO1366) - core - with 53.95 GAM estimate
   2.5e-05 Co2+ [cytosol] + 0.000323 nickel [cytosol] + 0.133508 CTP [cytosol] + 0.000223 Protoheme [cytosol] + 0.253687 L-Threonine [cytosol] + 0.450531 L-Leucine [cytosol] + 5.5e-05 Undecaprenyl diphosphate [cytosol] + 0.000223 Pyridoxal 5'-phosphate [cytosol] + 0.056843 L-Tryptophan [cytosol] + 0.000122 bis-molybdopterin guanine dinucleotide [cytosol] + 2e-06 Biotin [cytosol] + 0.054154 phosphatidylethanolamine (dihexadec-9enoyl, n-C16:1) [cytosol] + 48.6015 H2O [cytosol] + 0.09158 L-Cysteine [cytosol] + 0.000447 NADP+ [cytosol] + 0.144104 UTP [cytosol] + 0.000223 FAD [cytosol] + 0.000576 CoA [cytosol] + 0.017868 phosphatidylethanolamine (dihexadecanoyl, n-C16:0) [cytosol] + 0.02106 phosphatidylethanolamine (dihexadec-9enoyl, n-C16:1) [periplasm] + 7e-06 Molybdate [cytosol] + 0.005205 Chloride [cytosol] + 0.26316 L-Glutamine [cytosol] + 0.026166 dTTP [cytosol] + 0.000709 Cu2+ [cytosol] + 54.1248 ATP [cytosol] + 0.290529 L-Isoleucine [cytosol] + 0.000223 S-Adenosyl-L-methionine [cytosol] + 0.045946 phosphatidylethanolamine (dihexadecanoyl, n-C16:0) [periplasm] + 0.26316 L-Glutamate [cytosol] + 0.000223 Riboflavin [cytosol] + 0.013013 Ammonium [cytosol] + 0.026166 dATP [cytosol] + 0.612638 Glycine [cytosol] + 0.000223 5,10-Methylenetetrahydrofolate [cytosol] + 0.423162 L-Valine [cytosol] + 0.000223 2-Octaprenyl-6-hydroxyphenol [cytosol] + 0.000341 Zinc [cytosol] + 0.00026 [4Fe-4S] iron-sulfur cluster [cytosol] + 0.000691 Mn2+ [cytosol] + 0.215792 L-Serine [cytosol] + 0.006715 Fe2+ [cytosol] + 0.343161 L-Lysine [cytosol] + 0.008675 magnesium [cytosol] + 0.000223 10-Formyltetrahydrofolate [cytosol] + 0.004338 Sulfate [cytosol] + 0.000223 Siroheme [cytosol] + 0.027017 dGTP [cytosol] + 0.137896 L-Tyrosine [cytosol] + 0.241055 L-Asparagine [cytosol] + 0.185265 L-Phenylalanine [cytosol] + 0.005205 Calcium [cytosol] + 0.153686 L-Methionine [cytosol] + 0.513689 L-Alanine [cytosol] + 0.013894 two disacharide linked murein units, pentapeptide crosslinked tetrapeptide (A2pm->D-ala) (middle of chain) [periplasm] + 0.215096 GTP [cytosol] + 0.000223 5,6,7,8-Tetrahydrofolate [cytosol] + 0.001831 NAD+ [cytosol] + 0.027017 dCTP [cytosol] + 0.019456 KDO(2)-lipid IV(A) [extracellular space] + 0.295792 L-Arginine [cytosol] + 0.007808 Fe3+ [cytosol] + 0.195193 potassium [cytosol] + 0.221055 L-Proline [cytosol] + 2.6e-05 [2Fe-2S] iron-sulfur cluster [cytosol] + 0.241055 L-Aspartate [cytosol] + 0.000223 Thiamine diphosphate [cytosol] + 0.094738 L-Histidine [cytosol] -> 53.95 ADP [cytosol] + 0.773903 Diphosphate [cytosol] + 53.95 H+ [cytosol] + 53.9457 Phosphate [cytosol]